Metabolism of xenobiotics by cytochrome P450 in Lactobacillus delbrueckii subsp. bulgaricus PB2003/044-T3-4
Subsystem of 784613.4 (emmamglass/ProbioticsAndWomensHealth), a genome-scale metabolic model of Lactobacillus delbrueckii subsp. bulgaricus PB2003/044-T3-4. It holds 21 reactions and 5 genes.
The model file names no subsystems; reactions are grouped by the subsystem or pathway that their identifiers have in BiGG, VMH, KEGG or MetaCyc, so a group may be only a fragment of its pathway.
Identifiers like spei:EHW89_08225 are KEGG genes, often of other species, which seem to stand in for this genome's matching genes.

1. Trichloroethanol:NAD+ oxidoreductase, EC 1.1.1.1
   Chloral hydrate + NADH + H+ <-> Trichloroethanol + H2O + NAD  (cytosol)
   Genes: spei:EHW89_08225 or lpx:ASU28_06905 or aff:H3L97_04685

2. 1,2-Dihydronaphthalene-1,2-diol dehydrogenase, EC 1.3.1.20
   1,2-Dihydronaphthalene-1,2-diol + NADP -> 1,2-Naphthalenediol + NADPH + H+  (cytosol)
   Genes: ppol:X809_04420

3. glutathione-S-transferase, EC 2.5.1.18
   2,3-Epoxyaflatoxin B1 + GSH <-> Aflatoxin B1exo-8,9-epoxide-GSH  (cytosol)
   Genes: sas:SAS0873

4. 1,1-Dichloroethylene-Epoxide:Glutathione S-(Chloroepoxyethyl)Transferase [2-(S-Glutathionyl)Acetyl-Chloride-Forming], EC 2.5.1.18
   2,2-Dichlorooxirane + GSH <-> 2-(S-Glutathionyl)acetyl chloride + Cl- + H+  (cytosol)
   Genes: sas:SAS0873

5. Trichloroethene:Glutathione S-(1,2-Dichlorovinyl)Transferase, EC 2.5.1.18
   TCE + GSH <-> DCVG + H+ + Cl-  (cytosol)
   Genes: sas:SAS0873

6. 2-(S-Glutathionyl)Acetyl-Chloride:Glutathione 2-(S-Glutathionyl)Acetyltransferase, EC 2.5.1.18
   GSH + 2-(S-Glutathionyl)acetyl chloride <-> 2-(S-Glutathionyl)acetyl glutathione + H+ + Cl-  (cytosol)
   Genes: sas:SAS0873

7. Chloroacetyl-Chloride:Glutathione S-Chloroacetyltransferase, EC 2.5.1.18
   Chloroacetyl chloride + GSH <-> S-(2-Chloroacetyl)glutathione + H+ + Cl-  (cytosol)
   Genes: sas:SAS0873

8. 1-Nitro-5-Hydroxy-6-Glutathionyl-5,6-Dihydronaphthalene Glutathione-Lyase (Epoxide-Forming), EC 2.5.1.18
   1-Nitronaphthalene-5,6-oxide + GSH <-> 1-Nitro-5-hydroxy-6-glutathionyl-5,6-dihydronaphthalene  (cytosol)
   Genes: sas:SAS0873

9. 1-Nitro-7-Hydroxy-8-Glutathionyl-7,8-Dihydronaphthalene Glutathione-Lyase (Epoxide-Forming), EC 2.5.1.18
   1-Nitronaphthalene-7,8-oxide + GSH <-> 1-Nitro-7-hydroxy-8-glutathionyl-7,8-dihydronaphthalene  (cytosol)
   Genes: sas:SAS0873

10. 2,3-Dihydro-2-S-Glutathionyl-3-Hydroxy Bromobenzene Glutathione-Lyase (Epoxide-Forming), EC 2.5.1.18
   Bromobenzene-2,3-oxide + GSH <-> 2,3-Dihydro-2-S-glutathionyl-3-hydroxy bromobenzene  (cytosol)
   Genes: sas:SAS0873

11. 7,8-dihydro-7-hydroxy-8-S-glutathionyl-benzo[a]pyrene hydrolase, EC 2.5.1.18
   Benzo[a]pyrene-cis-7,8-dihydrodiol + GSH <-> 7,8-Dihydro-7-hydroxy-8-S-glutathionyl-benzo[a]pyrene + H2O  (cytosol)
   Genes: sas:SAS0873

12. (1S)-Hydroxy-(2S)-Glutathionyl-1,2-Dihydronaphthalene Glutathione-Lyase (Epoxide-Forming), EC 2.5.1.18
   (1S,2R)-Naphthalene epoxide + GSH <-> (1S)-Hydroxy-(2S)-glutathionyl-1,2-dihydronaphthalene  (cytosol)
   Genes: sas:SAS0873

13. S-(2,2-Dichloro-1-Hydroxy)Ethyl-Glutathione 2,2-Dichloroacetaldehyde-Lyase (Glutathione-Forming), EC 2.5.1.18
   2,2-Dichloroacetaldehyde + GSH <-> S-(2,2-Dichloro-1-hydroxy)ethyl glutathione  (cytosol)
   Genes: sas:SAS0873

14. 4,5-Dihydro-4-Hydroxy-5-S-Glutathionyl-Benzo[A]Pyrene Glutathione-Lyase (Epoxide-Forming), EC 2.5.1.18
   Benzo[a]pyrene-4,5-oxide + GSH <-> 4,5-Dihydro-4-hydroxy-5-S-glutathionyl-benzo[a]pyrene  (cytosol)
   Genes: sas:SAS0873

15. 2-Bromoacetaldehyde:Glutathione S-(Formylmethyl)Transferase, EC 2.5.1.18
   2-Bromoacetaldehyde + GSH <-> HBr + S-(Formylmethyl)glutathione + H+  (cytosol)
   Genes: sas:SAS0873

16. 1,2-Dibromoethane:Glutathione Ethylenetransferase, EC 2.5.1.18
   1,2-Dibromoethane + GSH <-> Glutathione episulfonium ion + H+ + 2 HBr  (cytosol)
   Genes: sas:SAS0873

17. (1R)-Glutathionyl-(2R)-Hydroxy-1,2-Dihydronaphthalene Glutathione-Lyase (Epoxide-Forming), EC 2.5.1.18
   GSH + (1S,2R)-Naphthalene epoxide <-> (1R)-Glutathionyl-(2R)-hydroxy-1,2-dihydronaphthalene  (cytosol)
   Genes: sas:SAS0873

18. 3,4-Dihydro-3-Hydroxy-4-S-Glutathionyl Bromobenzene Glutathione-Lyase (Epoxide-Forming), EC 2.5.1.18
   Bromobenzene-3,4-oxide + GSH <-> 3,4-Dihydro-3-hydroxy-4-S-glutathionyl bromobenzene  (cytosol)
   Genes: sas:SAS0873

19. 1-Nitro-5-Glutathionyl-6-Hydroxy-5,6-Dihydronaphthalene Glutathione-Lyase (Epoxide-Forming), EC 2.5.1.18
   GSH + 1-Nitronaphthalene-5,6-oxide <-> 1-Nitro-5-glutathionyl-6-hydroxy-5,6-dihydronaphthalene  (cytosol)
   Genes: sas:SAS0873

20. (1R)-Hydroxy-(2R)-Glutathionyl-1,2-Dihydronaphthalene Glutathione-Lyase (Epoxide-Forming), EC 2.5.1.18
   (1R,2S)-Naphthalene epoxide + GSH <-> (1R)-Hydroxy-(2R)-glutathionyl-1,2-dihydronaphthalene  (cytosol)
   Genes: sas:SAS0873

21. 1-Nitro-7-Glutathionyl-8-Hydroxy-7,8-Dihydronaphthalene Glutathione-Lyase (Epoxide-Forming), EC 2.5.1.18
   GSH + 1-Nitronaphthalene-7,8-oxide <-> 1-Nitro-7-glutathionyl-8-hydroxy-7,8-dihydronaphthalene  (cytosol)
   Genes: sas:SAS0873

Genes: spei:EHW89_08225, lpx:ASU28_06905, aff:H3L97_04685, ppol:X809_04420, sas:SAS0873